Cardiolipin Biosynthesis CL(16:0/18:4(6Z,9Z,12Z,15Z)/18:1(9Z)/22:6(4Z,7Z,10Z,13Z,16Z,19Z)) (SMP0281084)

Organism: Mus musculus
Category: Metabolite Pathway / Metabolic

Description:
Cardiolipin (CL) is an important component of the inner mitochondrial membrane where it constitutes about 20% of the total lipid composition. It is essential for the optimal function of numerous enzymes that are involved in mitochondrial energy metabolism (Wikipedia). Cardiolipin biosynthesis occurs mainly in the mitochondria, but there also exists an alternative synthesis route for CDP-diacylglycerol that takes place in the endoplasmic reticulum. This second route may supplement this pathway. All membrane-localized enzymes are coloured dark green in the image. First, dihydroxyacetone phosphate (or glycerone phosphate) from glycolysis is used by the cytosolic enzyme glycerol-3-phosphate dehydrogenase [NAD(+)] to synthesize sn-glycerol 3-phosphate. Second, the mitochondrial outer membrane enzyme glycerol-3-phosphate acyltransferase esterifies an acyl-group to the sn-1 position of sn-glycerol 3-phosphate to form 1-acyl-sn-glycerol 3-phosphate (lysophosphatidic acid or LPA). Third, the enzyme 1-acyl-sn-glycerol-3-phosphate acyltransferase converts LPA into phosphatidic acid (PA or 1,2-diacyl-sn-glycerol 3-phosphate) by esterifying an acyl-group to the sn-2 position of the glycerol backbone. PA is then transferred to the inner mitochondrial membrane to continue cardiolipin synthesis. Fourth, magnesium-dependent phosphatidate cytidylyltransferase catalyzes the conversion of PA into CDP-diacylglycerol. Fifth, CDP-diacylglycerol--glycerol-3-phosphate 3-phosphatidyltransferase synthesizes phosphatidylglycerophosphate (PGP). Sixth, phosphatidylglycerophosphatase and protein-tyrosine phosphatase dephosphorylates PGP to form phosphatidylglycerol (PG). Last, cardiolipin synthase catalyzes the synthesis of cardiolipin by transferring a phosphatidyl group from a second CDP-diacylglycerol to PG. It requires a divalent metal cation cofactor.

References:
PMID 3027100, PMID 3755721, PMID 3015943, PMID 1721057, PMID 16682971, PMID 16141072